One subsystem of Cricetulus griseus (cnapy-org/metabolic-pathway-maps), a genome-scale metabolic model of Cricetulus griseus: 6 reactions and 2 genes.

1. Thiamin pyrophosphatase, mitochondrial, EC 3.6.1, 3.6.1.-, 3.6.1.15
   H2O + Thiamine diphosphate -> H+ + Phosphate + Thiamin monophosphate  (mitochondria)

2. Thiamine-triphosphatase, EC 3.6.1.28
   H2O + Thiamin triphosphate -> H+ + Phosphate + Thiamine diphosphate  (cytosol)
   Genes: Thtpa

3. Thiamin pyrophosphatase, EC 3.6.1, 3.6.1.-, 3.6.1.15
   H2O + Thiamine diphosphate -> H+ + Phosphate + Thiamin monophosphate  (cytosol)

4. Thiamin phosphatase, EC 3.1.3.2
   H2O + Thiamin monophosphate -> Phosphate + Thiamin  (cytosol)

5. Thiamine diphosphokinase, EC 2.7.6.2
   ATP + Thiamin -> AMP + H+ + Thiamine diphosphate  (cytosol)
   Genes: Tpk1

6. Thiamine diphosphate kinase, EC 2.7.4.15, 2.7.6.2
   ATP + Thiamine diphosphate -> ADP + Thiamin triphosphate  (cytosol)

Subsystem: THIAMINE METABOLISM